guanosine deoxyribonucleotides de novo biosynthesis II in an organism or community that the file does not name
Subsystem of L_lactis_NZ9000 (DriesClose/Validation-PaRMMoSaHN), a genome-scale metabolic model of an organism or community that the file does not name. It holds 21 reactions and 4 genes.

1. ATP:2'-deoxy-5-hydroxymethylcytidine-5'-diphosphate phosphotransferase, EC 2.7.4.6
   ATP + 2'-Deoxy-5-hydroxymethylcytidine-5'-diphosphate <-> ADP + 2'-Deoxy-5-hydroxymethylcytidine-5'-triphosphate  (cytosol)
   Genes: KDHFCO_12245

2. ATP:UDP phosphotransferase, EC 2.7.4.6
   ATP + UDP <-> ADP + UTP  (cytosol)
   Genes: KDHFCO_12245

3. Anaerobic Uridine desoxribonucleotide-triphosphate reductase, EC 1.1.98.6
   H+ + UTP + Formate -> H2O + CO2 + dUTP  (cytosol)
   Genes: KDHFCO_01480

4. ATP:dUDP phosphotransferase, EC 2.7.4.6
   ATP + dUDP <-> ADP + dUTP  (cytosol)
   Genes: KDHFCO_12245

5. ATP:GDP phosphotransferase, EC 2.7.4.6
   ATP + GDP <-> ADP + GTP  (cytosol)
   Genes: KDHFCO_12245

6. ATP:nucleoside-diphosphate phosphotransferase, EC 2.7.4.6
   ATP + NDP <-> ADP + NTP  (cytosol)
   Genes: KDHFCO_12245

7. ATP:CDP phosphotransferase, EC 2.7.4.6
   ATP + CDP <-> ADP + CTP  (cytosol)
   Genes: KDHFCO_12245

8. Anaerobic Cytosine desoxribonucleotide-triphosphate reductase, EC 1.1.98.6
   H+ + Formate + CTP -> H2O + CO2 + dCTP  (cytosol)
   Genes: KDHFCO_01480

9. ATP:dCDP phosphotransferase, EC 2.7.4.6
   ATP + dCDP <-> ADP + dCTP  (cytosol)
   Genes: KDHFCO_12245

10. ATP:IDP phosphotransferase, EC 2.7.4.6
   ATP + IDP <-> ADP + ITP  (cytosol)
   Genes: KDHFCO_12245

11. ATP:dTDP phosphotransferase, EC 2.7.4.6
   ATP + dTDP <-> ADP + TTP  (cytosol)
   Genes: KDHFCO_12245

12. ATP:dIDP phosphotransferase, EC 2.7.4.6
   ATP + dIDP <-> ADP + dITP  (cytosol)
   Genes: KDHFCO_12245

13. Anaerobic Adenosine desoxribonucleotide-triphosphate reductase, EC 1.1.98.6
   H+ + ATP + Formate -> H2O + CO2 + dATP  (cytosol)
   Genes: KDHFCO_01480

14. ATP:dADP phosphotransferase, EC 2.7.4.6
   ATP + dADP <-> ADP + dATP  (cytosol)
   Genes: KDHFCO_12245

15. Anaerobic Guanine desoxribonucleotide-triphosphate reductase, EC 1.1.98.6
   H+ + Formate + GTP -> H2O + CO2 + dGTP  (cytosol)
   Genes: KDHFCO_01480

16. ATP:dGDP phosphotransferase, EC 2.7.4.6
   ATP + dGDP <-> ADP + dGTP  (cytosol)
   Genes: KDHFCO_12245

17. 2'-Deoxyadenosine 5'-diphosphate:oxidized-thioredoxin 2'-oxidoreductase, EC 1.17.4.1
   ADP + trdrd -> H2O + dADP + trdox  (cytosol)
   Genes: KDHFCO_08005 and KDHFCO_08010

18. 2'-Deoxyribonucleoside diphosphate:oxidized-thioredoxin 2'-oxidoreductase, EC 1.17.4.1
   H2O + trdox + 2'-Deoxyribonucleoside diphosphate <-> trdrd + Ribonucleoside diphosphate  (cytosol)
   Genes: KDHFCO_08005 and KDHFCO_08010

19. 2'-Deoxyguanosine 5'-diphosphate:oxidized-thioredoxin 2'-oxidoreductase, EC 1.17.4.1
   GDP + trdrd -> H2O + dGDP + trdox  (cytosol)
   Genes: KDHFCO_08005 and KDHFCO_08010

20. 2'-Deoxyuridine 5'-diphosphate:oxidized-thioredoxin 2'-oxidoreductase, EC 1.17.4.1
   UDP + trdrd -> H2O + dUDP + trdox  (cytosol)
   Genes: KDHFCO_08005 and KDHFCO_08010

21. 2'-Deoxycytidine diphosphate:oxidized-thioredoxin 2'-oxidoreductase, EC 1.17.4.1
   CDP + trdrd -> H2O + dCDP + trdox  (cytosol)
   Genes: KDHFCO_08005 and KDHFCO_08010

Genes: KDHFCO_12245, KDHFCO_08005, KDHFCO_08010, KDHFCO_01480